blankName (saracardoso/Metabolic_Models): Fatty acid biosynthesis (unsaturated)
Organism: Homo sapiens
32 reactions and 15 genes.

- H+ + malonyl-CoA + oleoyl-CoA -> 3-oxo-11-cis-eicosenoyl-CoA + CO2 + CoA in the cytosol. MAR02305 (EC 2.3.1.199), encoded by ELOVL5 or ELOVL1 or ELOVL4 or ELOVL3 or ELOVL7 or ELOVL6 or ELOVL2. PMID 10970790. MetaNetX MNXR103830.
- 3-oxo-11-cis-eicosenoyl-CoA + H+ + NADPH -> 3(S)-hydroxy-11-cis-eicosenoyl-CoA + NADP+ in the cytosol. MAR02307 (EC 1.1.1.330), encoded by HSD17B12. PMID 10970790. MetaNetX MNXR103833.
- 3(S)-hydroxy-11-cis-eicosenoyl-CoA -> H2O + trans,cis-2,11-eicosadienoyl-CoA in the cytosol. MAR02309 (EC 4.2.1.134), encoded by HACD3 or HIGD2A or HACD1 or HACD4 or HACD2. PMID 10970790. MetaNetX MNXR103834.
- H+ + NADPH + trans,cis-2,11-eicosadienoyl-CoA -> (11Z)-eicosenoyl-CoA + NADP+ in the cytosol. MAR02311 (EC 1.3.1.93), encoded by TECR or TECRL. PMID 10970790. MetaNetX MNXR103835.
- (11Z)-eicosenoyl-CoA + H+ + malonyl-CoA -> 3-oxo-13cis-docosenoyl-CoA + CO2 + CoA in the cytosol. MAR02315 (EC 2.3.1.199), encoded by ELOVL5 or ELOVL1 or ELOVL4 or ELOVL3 or ELOVL7 or ELOVL6 or ELOVL2. PMID 10970790. MetaNetX MNXR103831.
- 3-oxo-13cis-docosenoyl-CoA + H+ + NADPH -> 3(S)-hydroxy-13-cis-docosenoyl-CoA + NADP+ in the cytosol. MAR02317 (EC 1.1.1.330), encoded by HSD17B12. PMID 10970790. MetaNetX MNXR103836.
- 3(S)-hydroxy-13-cis-docosenoyl-CoA -> H2O + trans,cis-2,13-docosadienoyl-CoA in the cytosol. MAR02319 (EC 4.2.1.134), encoded by HACD3 or HIGD2A or HACD1 or HACD4 or HACD2. PMID 10970790. MetaNetX MNXR103837.
- H+ + NADPH + trans,cis-2,13-docosadienoyl-CoA -> (13Z)-docosenoyl-CoA + NADP+ in the cytosol. MAR02321 (EC 1.3.1.93), encoded by TECR or TECRL. PMID 10970790. MetaNetX MNXR103838.
- (13Z)-docosenoyl-CoA + H+ + malonyl-CoA -> 3-oxo-cis-15-tetracosaenoyl-CoA + CO2 + CoA in the cytosol. MAR02324 (EC 2.3.1.199), encoded by ELOVL5 or ELOVL1 or ELOVL4 or ELOVL3 or ELOVL7 or ELOVL6 or ELOVL2. PMID 10970790. MetaNetX MNXR103832.
- 3-oxo-cis-15-tetracosaenoyl-CoA + H+ + NADPH -> 3(S)-hydroxy-cis-15-tetracosaenoyl-CoA + NADP+ in the cytosol. MAR02326 (EC 1.1.1.330), encoded by HSD17B12. PMID 10970790. MetaNetX MNXR103840.
- 3(S)-hydroxy-cis-15-tetracosaenoyl-CoA -> H2O + trans,cis-2,15-tetracosadienoyl-CoA in the cytosol. MAR02328 (EC 4.2.1.134), encoded by HACD3 or HIGD2A or HACD1 or HACD4 or HACD2. PMID 10970790. MetaNetX MNXR103841.
- H+ + NADPH + trans,cis-2,15-tetracosadienoyl-CoA -> (15Z)-tetracosenoyl-CoA + NADP+ in the cytosol. MAR02330 (EC 1.3.1.93), encoded by TECR or TECRL. PMID 10970790. MetaNetX MNXR103842.
- (15Z)-tetracosenoyl-CoA + H+ + malonyl-CoA -> 3-oxo-hexacosenoyl-CoA + CO2 + CoA in the cytosol. MAR02332 (EC 2.3.1.199), encoded by ELOVL5 or ELOVL1 or ELOVL4 or ELOVL3 or ELOVL7 or ELOVL6 or ELOVL2. PMID 10970790.
- 3-oxo-hexacosenoyl-CoA + H+ + NADPH -> 3(S)-hydroxy-hexacosenoyl-CoA + NADP+ in the cytosol. MAR02334 (EC 1.1.1.330), encoded by HSD17B12. PMID 10970790.
- 3(S)-hydroxy-hexacosenoyl-CoA -> H2O + trans,cis-2,17-hexacosadienoyl-CoA in the cytosol. MAR02336 (EC 4.2.1.134), encoded by HACD3 or HIGD2A or HACD1 or HACD4 or HACD2. PMID 10970790.
- H+ + NADPH + trans,cis-2,17-hexacosadienoyl-CoA -> hexacosenoyl-CoA + NADP+ in the cytosol. MAR02338 (EC 1.3.1.93), encoded by TECR or TECRL. PMID 10970790.
- cis-vaccenoyl-CoA + H+ + malonyl-CoA -> 3-oxo-13-cis-eicosenoyl-CoA + CO2 + CoA in the cytosol. MAR02342 (EC 2.3.1.199), encoded by ELOVL5 or ELOVL1 or ELOVL4 or ELOVL3 or ELOVL7 or ELOVL6 or ELOVL2. PMID 10970790.
- 3-oxo-13-cis-eicosenoyl-CoA + H+ + NADPH -> 3(S)-hydroxy-13-cis-eicosenoyl-CoA + NADP+ in the cytosol. MAR02343 (EC 1.1.1.330), encoded by HSD17B12. PMID 10970790.
- 3(S)-hydroxy-13-cis-eicosenoyl-CoA -> H2O + trans,cis-2,13-eicosadienoyl-CoA in the cytosol. MAR02344 (EC 4.2.1.134), encoded by HACD3 or HIGD2A or HACD1 or HACD4 or HACD2. PMID 10970790.
- H+ + NADPH + trans,cis-2,13-eicosadienoyl-CoA -> (13Z)-eicosenoyl-CoA + NADP+ in the cytosol. MAR02345 (EC 1.3.1.93), encoded by TECR or TECRL. PMID 10970790.
- (7Z)-octadecenoyl-CoA + H+ + malonyl-CoA -> 3-oxo-9-cis-eicosenoyl-CoA + CO2 + CoA in the cytosol. MAR02347 (EC 2.3.1.199), encoded by ELOVL5 or ELOVL1 or ELOVL4 or ELOVL3 or ELOVL7 or ELOVL6 or ELOVL2. PMID 10970790.
- 3-oxo-9-cis-eicosenoyl-CoA + H+ + NADPH -> 3(S)-hydroxy-9-cis-eicosenoyl-CoA + NADP+ in the cytosol. MAR02348 (EC 1.1.1.330), encoded by HSD17B12. PMID 10970790.
- 3(S)-hydroxy-9-cis-eicosenoyl-CoA -> H2O + trans,cis-2,9-eicosadienoyl-CoA in the cytosol. MAR02349 (EC 4.2.1.134), encoded by HACD3 or HIGD2A or HACD1 or HACD4 or HACD2. PMID 10970790.
- H+ + NADPH + trans,cis-2,9-eicosadienoyl-CoA -> 9-eicosenoyl-CoA + NADP+ in the cytosol. MAR02350 (EC 1.3.1.93), encoded by TECR or TECRL. PMID 10970790.
- 9-eicosenoyl-CoA + H+ + malonyl-CoA -> 3-oxo-11cis-docosenoyl-CoA + CO2 + CoA in the cytosol. MAR02353 (EC 2.3.1.199), encoded by ELOVL5 or ELOVL1 or ELOVL4 or ELOVL3 or ELOVL7 or ELOVL6 or ELOVL2. PMID 10970790.
- 3-oxo-11cis-docosenoyl-CoA + H+ + NADPH -> 3(S)-hydroxy-11-cis-docosenoyl-CoA + NADP+ in the cytosol. MAR02354 (EC 1.1.1.330), encoded by HSD17B12. PMID 10970790.
- 3(S)-hydroxy-11-cis-docosenoyl-CoA -> H2O + trans,cis-2,11-docosadienoyl-CoA in the cytosol. MAR02355 (EC 4.2.1.134), encoded by HACD3 or HIGD2A or HACD1 or HACD4 or HACD2. PMID 10970790.
- H+ + NADPH + trans,cis-2,11-docosadienoyl-CoA -> (11Z)-docosenoyl-CoA + NADP+ in the cytosol. MAR02356 (EC 1.3.1.93), encoded by TECR or TECRL. PMID 10970790.
- (6Z,9Z)-octadecadienoyl-CoA + H+ + malonyl-CoA -> 3-oxo-eicosadienoyl-CoA + CO2 + CoA in the cytosol. MAR02361 (EC 2.3.1.199), encoded by ELOVL5 or ELOVL1 or ELOVL4 or ELOVL3 or ELOVL7 or ELOVL6 or ELOVL2. PMID 10970790.
- 3-oxo-eicosadienoyl-CoA + H+ + NADPH -> 3(S)-hydroxy-3-oxo-eicosadienoyl-CoA + NADP+ in the cytosol. MAR02362 (EC 1.1.1.330), encoded by HSD17B12. PMID 10970790.
- 3(S)-hydroxy-3-oxo-eicosadienoyl-CoA -> H2O + trans,cis-2,8,11-eicosatrienoyl-CoA in the cytosol. MAR02363 (EC 4.2.1.134), encoded by HACD3 or HIGD2A or HACD1 or HACD4 or HACD2. PMID 10970790.
- H+ + NADPH + trans,cis-2,8,11-eicosatrienoyl-CoA -> (8Z,11Z)-eicosadienoyl-CoA + NADP+ in the cytosol. MAR02364 (EC 1.3.1.93), encoded by TECR or TECRL. PMID 10970790.